TETRAHYDROBIOPTERIN METABOLISM in Lachnospiraceae bacterium 5_1_63FAA
Subsystem of MegaModel for ASV00074;seqs=453649;samples=728 from 1 members (ModelSEED/MicrobiomeNotebooks), a genome-scale metabolic model of Lachnospiraceae bacterium 5_1_63FAA. It holds 3 reactions and 1 gene.
The model file names no subsystems; reactions are grouped by the subsystem or pathway that their identifiers have in BiGG, VMH, KEGG or MetaCyc, so a group may be only a fragment of its pathway.

1. GTP 7, 8-8, 9-Dihydrolase, EC 3.5.4.16
   GTP + Water -> Formamidopyrimidine nucleoside triphosphate  (cytosol)
   Genes: 658089.3.peg.1676

2. 2-Amino-4-Hydroxy-6- (Erythro-1, 2, 3-Trihydroxypropyl) Dihydropteridine Triphosphate 7, 8-8, 9-Dihydrolase, EC 3.5.4.16
   7,8-dihydroneopterin 3-triphosphate(4-) + Water -> 2,5-Diamino-6-(5-triphosphoryl-3,4-trihydroxy-2-oxopentyl)- amino-4-oxopyrimidine  (cytosol)
   Genes: 658089.3.peg.1676

3. GTP 7, 8-8, 9-Dihydrolase, EC 3.5.4.16
   2,5-Diaminopyrimidine nucleoside triphosphate -> 2,5-Diamino-6-(5-triphosphoryl-3,4-trihydroxy-2-oxopentyl)- amino-4-oxopyrimidine  (cytosol)
   Genes: 658089.3.peg.1676